AGORA2 Escherichia coli TW09109: Fructose and mannose metabolism
Organism: Escherichia coli TW09109
19 reactions and 22 genes.

reaction | equation | compartment | EC | gene rule | PMID
D-Fructose 1-Phosphate D-Glyceraldehyde-3-Phosphate-Lyase | D-Fructose 1-phosphate ⇌ Dihydroxyacetone phosphate + D-Glyceraldehyde | cytosol | 4.1.2.13 | ECTW09109_RS06710 | -
L-fuculose 1-phosphate aldolase | L-Fuculose 1-phosphate ⇌ Dihydroxyacetone phosphate + (S)-lactaldehyde | cytosol | 4.1.2.17 | ECTW09109_RS07370 | -
Rhamnulose-1-phosphate aldolase | L-Rhamnulose 1-phosphate ⇌ Dihydroxyacetone phosphate + (S)-lactaldehyde | cytosol | 4.1.2.19 | ECTW09109_RS01265 | -
L-fucose isomerase | L-fucose ⇌ L-fuculose | cytosol | 5.3.1.25 | ECTW09109_RS07360 | -
L-fuculokinase | ATP + L-fuculose → ADP + L-Fuculose 1-phosphate + H+ | cytosol | 2.7.1.51 | ECTW09109_RS07355 | -
Hexokinase (D-Mannose:ATP) | ATP + D-Mannose → ADP + H+ + D-Mannose 6-phosphate | cytosol | 2.7.1.1, 2.7.1.7 | - | -
Mannose-6-Phosphate Isomerase | D-Mannose 6-phosphate ⇌ D-Fructose 6-phosphate | cytosol | 5.3.1.8 | ECTW09109_RS11425 or ECTW09109_RS14305 or ECTW09109_RS11515 | -
mannitol-1-phosphate 5-dehydrogenase | D-Mannitol 1-phosphate + NAD+ ⇌ D-Fructose 6-phosphate + H+ + NADH | cytosol | 1.1.1.17 | ECTW09109_RS03165 | -
sorbitol-6-phosphate dehydrogenase | NAD+ + D-Sorbitol 6-phosphate ⇌ D-Fructose 6-phosphate + H+ + NADH | cytosol | 1.1.1.140 | ECTW09109_RS07840 or ECTW09109_RS01000 | -
Phosphomannomutase | D-Mannose 1-phosphate ⇌ D-Mannose 6-phosphate | cytosol | 5.4.2.8 | ECTW09109_RS11520 or ECTW09109_RS11430 | -
Mannose-1-Phosphate Guanylyltransferase (GDP) | GDP + H+ + D-Mannose 1-phosphate → GDP-alpha-D-mannose(2-) + phosphate | cytosol | 2.7.7.22 | ECTW09109_RS11515 or ECTW09109_RS11425 | -
GDP-D-Mannose Dehydratase | GDP-alpha-D-mannose(2-) → GDP-4-dehydro-6-deoxy-alpha-D-mannose(2-) + H2O | cytosol | 4.2.1.47 | ECTW09109_RS11500 or ECTW09109_RS11405 | -
GDP-L-Fucose Synthase | GDP-4-dehydro-6-deoxy-alpha-D-mannose(2-) + H+ + NADPH → GDP-L-fucose(2-) + NADP+ | cytosol | 1.1.1.271 | ECTW09109_RS11410 or ECTW09109_RS11505 | -
Alpha-galactosidase (EC 3.2.1.22) | H2O + mannotriose (beta-1,4) ⇌ D-Galactose + Melibiose | cytosol | 3.2.1.22 | ECTW09109_RS00435 | -
L-rhamnose isomerase | L-Rhamnose ⇌ L-Rhamnulose | cytosol | 5.3.1.14 | ECTW09109_RS01260 | -
rhamnulokinase | ATP + L-Rhamnulose → ADP + H+ + L-Rhamnulose 1-phosphate | cytosol | 2.7.1.5 | ECTW09109_RS01255 | -
L-sorbose 1-phosphate reductase | NADPH + L-Sorbose 1-phosphate ⇌ NADP+ + D-Sorbitol 6-phosphate | cytosol | 1.1.1.- | ECTW09109_RS01025 | -
xylose isomerase | D-glucose ⇌ D-Fructose | cytosol | 5.3.1.5 | ECTW09109_RS03290 | -
Hexokinase (D-Fructose:ATP) | ATP + D-Fructose → ADP + D-Fructose 6-phosphate + H+ | cytosol | 2.7.1.1, 2.7.1.4 | - | -